Cardiolipin Biosynthesis CL(18:2(9Z,12Z)/18:2(9Z,12Z)/18:3(6Z,9Z,12Z)/20:4(5Z,8Z,11Z,14Z)) (SMP0085266, PW086284)

Organism: Caenorhabditis elegans
Category: Metabolite Pathway / Metabolic

Description:
Cardiolipin (CL) is an important component of the inner mitochondrial membrane where it constitutes about 20% of the total lipid composition. It is essential for the optimal function of numerous enzymes that are involved in mitochondrial energy metabolism (Wikipedia). Cardiolipin biosynthesis occurs mainly in the mitochondria, but there also exists an alternative synthesis route for CDP-diacylglycerol that takes place in the endoplasmic reticulum. This second route may supplement this pathway. All membrane-localized enzymes are coloured dark green in the image. First, dihydroxyacetone phosphate (or glycerone phosphate) from glycolysis is used by the cytosolic enzyme glycerol-3-phosphate dehydrogenase [NAD(+)] to synthesize sn-glycerol 3-phosphate. Second, the mitochondrial outer membrane enzyme glycerol-3-phosphate acyltransferase esterifies an acyl-group to the sn-1 position of sn-glycerol 3-phosphate to form 1-acyl-sn-glycerol 3-phosphate (lysophosphatidic acid or LPA). Third, the enzyme 1-acyl-sn-glycerol-3-phosphate acyltransferase converts LPA into phosphatidic acid (PA or 1,2-diacyl-sn-glycerol 3-phosphate) by esterifying an acyl-group to the sn-2 position of the glycerol backbone. PA is then transferred to the inner mitochondrial membrane to continue cardiolipin synthesis. Fourth, magnesium-dependent phosphatidate cytidylyltransferase catalyzes the conversion of PA into CDP-diacylglycerol. Fifth, CDP-diacylglycerol--glycerol-3-phosphate 3-phosphatidyltransferase synthesizes phosphatidylglycerophosphate (PGP). Sixth, phosphatidylglycerophosphatase and protein-tyrosine phosphatase dephosphorylates PGP to form phosphatidylglycerol (PG). Last, cardiolipin synthase catalyzes the synthesis of cardiolipin by transferring a phosphatidyl group from a second CDP-diacylglycerol to PG.

Proteins:
Probable glycerol-3-phosphate dehydrogenase 2 (gpdh-2, P34517); Probable cardiolipin synthase (CMP-forming) (crls-1, O01916); Uncharacterized protein (F13D11.3, Q19388); CDP-diacylglycerol--glycerol-3-phosphate 3-phosphatidyltransferase (pgs-1, Q9BL79); Phosphatidate cytidylyltransferase (cdgs-1, P53439); Putative 1-acyl-sn-glycerol-3-phosphate acyltransferase acl-1 (acl-1, Q93841); Probable glycerol-3-phosphate acyltransferase, mitochondrial (acl-6, Q22949)

Metabolites:
CDP-DG(18:2(9Z,12Z)/18:2(9Z,12Z)); CDP-DG(18:3(6Z,9Z,12Z)/20:4(5Z,8Z,11Z,14Z)); CL(18:2(9Z,12Z)/18:2(9Z,12Z)/18:3(6Z,9Z,12Z)/20:4(5Z,8Z,11Z,14Z)); Coenzyme A; Cytidine monophosphate; Cytidine triphosphate; Dihydroxyacetone phosphate; Glycerol 3-phosphate; Hydrogen Ion; LPA(18:2(9Z,12Z)/0:0); Linoleoyl-CoA; NAD; NADH; PA(18:2(9Z,12Z)/18:2(9Z,12Z)); PG(18:2(9Z,12Z)/18:2(9Z,12Z)); PGP(18:2(9Z,12Z)/18:2(9Z,12Z)); Phosphate; Pyrophosphate; Water

Reactions:
1. NADH + Dihydroxyacetone phosphate + Hydrogen Ion => NAD + Glycerol 3-phosphate; catalysed by Glycerol-3-phosphate dehydrogenase [NAD(+)], cytoplasmic (gpdh-2)
2. Linoleoyl-CoA + Glycerol 3-phosphate => Coenzyme A + LPA(18:2(9Z,12Z)/0:0); catalysed by Probable glycerol-3-phosphate acyltransferase, mitochondrial (acl-6)
3. Linoleoyl-CoA + LPA(18:2(9Z,12Z)/0:0) => Coenzyme A + PA(18:2(9Z,12Z)/18:2(9Z,12Z)); catalysed by Putative 1-acyl-sn-glycerol-3-phosphate acyltransferase acl-1 (acl-1)
4. Transport: PA(18:2(9Z,12Z)/18:2(9Z,12Z)) [Mitochondrial Outer Membrane] => PA(18:2(9Z,12Z)/18:2(9Z,12Z)) [Mitochondrial Inner Membrane]
5. Cytidine triphosphate + PA(18:2(9Z,12Z)/18:2(9Z,12Z)) => CDP-DG(18:2(9Z,12Z)/18:2(9Z,12Z)) + Pyrophosphate; catalysed by Phosphatidate cytidylyltransferase (cdgs-1); EC 2.7.7.41
6. CDP-DG(18:2(9Z,12Z)/18:2(9Z,12Z)) + Glycerol 3-phosphate => Cytidine monophosphate + PGP(18:2(9Z,12Z)/18:2(9Z,12Z)); catalysed by CDP-diacylglycerol--glycerol-3-phosphate 3-phosphatidyltransferase (pgs-1); EC 2.7.8.5
7. Water + PGP(18:2(9Z,12Z)/18:2(9Z,12Z)) => Phosphate + PG(18:2(9Z,12Z)/18:2(9Z,12Z)); catalysed by Uncharacterized protein (F13D11.3)
8. CDP-DG(18:3(6Z,9Z,12Z)/20:4(5Z,8Z,11Z,14Z)) + PG(18:2(9Z,12Z)/18:2(9Z,12Z)) => Cytidine monophosphate + CL(18:2(9Z,12Z)/18:2(9Z,12Z)/18:3(6Z,9Z,12Z)/20:4(5Z,8Z,11Z,14Z)); catalysed by Probable cardiolipin synthase (CMP-forming) (crls-1)

Linked pathways:
Glycolysis via Dihydroxyacetone phosphate

References:
PMID 22409430, PMID 28978773, PMID 26121959, PMID 7906398, PMID 9851916, PMID 24449268